Reactions with no subsystem in Clostridiales bacterium UBA643 (part 1 of 2)
Subsystem of 1951596.0 (lanl/friendlyNets), a genome-scale metabolic model of Clostridiales bacterium UBA643. It holds 206 reactions and 161 genes.

- fa6 + ATP + CoA → AMP + fa6coa + PPi in the cytosol. FACOAL160(ISO) (EC 6.2.1.3), encoded by NLM08108.1 or NLM09061.1 or NLM08339.1 or NLM09062.1 or NLM07941.1 or NLM08884.1.
- 1-isohexadecanoyl-sn-glycerol 3-phosphate + fa6coa → CoA + H+ + 1,2-diisohexadecanoyl-sn-glycerol 3-phosphate in the cytosol. isohexadecanoyl-1-acylglycerol-3-phosphate O-acyltransferase (EC 2.3.1.51), encoded by NLM08142.1.
- 1,2-diisohexadecanoyl-sn-glycerol 3-phosphate + CTP → CDP-1,2-diisohexadecanoylglycerol + PPi + H+ in the cytosol. isohexadecanoyl-phosphatidate cytidylyltransferase (EC 2.7.7.41), encoded by NLM07873.1.
- Glycerol-3-phosphate + CDP-1,2-diisohexadecanoylglycerol ⇌ Diisohexadecanoylphosphatidylglycerophosphate + CMP in the cytosol. isohexadecanoyl-CDPdiacylglycerol:sn-glycerol-3-phosphate 3-phosphatidyltransferase (EC 2.7.8.5), encoded by NLM07802.1.
- → DNA replication in the cytosol. DNA replication, encoded by ((NLM07650.1 or NLM08010.1) and NLM08156.1 and (NLM08294.1 or NLM08507.1) and NLM07518.1 and NLM08155.1 and NLM09040.1 and NLM07476.1 and NLM07537.1 and NLM08154.1 and NLM07998.1 and NLM08157.1 and NLM08291.1 and NLM07375.1 and NLM08741.1) or NLM09100.1 or NLM07867.1.
- 0.00719528 Siroheme + 0.00719528 Mn2+ + 0.0544956 L-Tryptophan + 0.00309563 glycerol teichoic acid (n=45), linked, unsubstituted + 0.0251172 Phosphatidylglycerol dioctadecanoyl + 0.00719528 Sulfate + 0.00309563 Stearoyllipoteichoic acid (n=24), linked, glucose substituted + 0.0251172 phosphatidylethanolamine dioctadecanoyl + 0.00719528 Heme + 0.0251172 Stearoylcardiolipin (B. subtilis) + 0.00719528 Spermidine + 0.00309563 glycerol teichoic acid (n=45), linked, D-ala substituted + 0.00309563 tcam + 0.00719528 Ca2+ + 0.00719528 Zn2+ + 0.00309563 Stearoyllipoteichoic acid (n=24), linked, D-alanine substituted + 0.00719528 Cl- + 0.00309563 glycerol teichoic acid (n=45), linked, glucose substituted + 0.00719528 Co2+ + 0.00719528 Pyridoxal phosphate + 0.0116907 dGTP + 0.00719528 S-Adenosyl-L-methionine + 0.409331 Glycine + 0.176189 L-Phenylalanine + RNA transcription + Protein biosynthesis + 0.161028 L-Proline + 0.00719528 Calomide + 0.00719528 Tetrahydrofolate + 0.00719528 FAD + 0.0151845 TTP + 0.0424026 GTP + 0.11104 L-Tyrosine + 0.186842 L-Threonine + 0.00309563 Stearoyllipoteichoic acid (n=24), linked, unsubstituted + 0.267561 L-Alanine + 0.0261242 CTP + 0.261005 L-Glutamine + 41.2914 ATP + 0.00719528 NADP + 0.056954 L-Cysteine + 0.00719528 Fe2+ + 0.00719528 BIOT + 0.193398 L-Arginine + 0.00719528 Putrescine + 0.34746 L-Leucine + 0.00719528 UDP-N-acetylglucosamine + 0.00719528 CoA + 0.00719528 ACP + 0.00309563 Stearoyllipoteichoic acid (n=24), linked, N-acetyl-D-glucosamine + 0.148326 L-Aspartate + 0.00719528 TPP + 0.00719528 Mg + 0.00309563 Bactoprenyl diphosphate + 0.00719528 NAD + DNA replication + 0.261005 L-Glutamate + 0.00309563 Peptidoglycan polymer (n subunits) + 0.0151845 dATP + 0.00719528 FMN + 0.00719528 K+ + 0.216753 L-Serine + 0.00719528 GSH + 0.00719528 Menaquinone 8 + 0.307716 L-Valine + 0.148326 L-Asparagine + 41.257 H+ + 0.0819482 L-Histidine + 0.113498 L-Methionine + 0.0116907 dCTP + 0.00719528 Riboflavin + 0.270429 L-Isoleucine + 0.0282247 UTP + 0.00719528 5-Methyltetrahydrofolate + 0.00719528 fe3 + 0.323695 L-Lysine + 0.00719528 10-Formyltetrahydrofolate + 0.00719528 Ubiquinone-8 + 0.00719528 Cu2+ + 0.00719528 2-Demethylmenaquinone 8 → 0.00719528 apo-ACP + 0.00719528 Dimethylbenzimidazole + Biomass + 0.00719528 Cobinamide + 41.2498 Phosphate + 41.257 ADP + 0.0123825 Peptidoglycan polymer (n-1 subunits) + 45.354 H2O + 0.184897 PPi in the cytosol. biomass, no gene assigned.
- Peptidoglycan polymer (n-1 subunits) + Undecaprenyl-diphospho-N-acetylmuramoyl--N-acetylglucosamine-L-ala-D-glu-meso-2-6-diaminopimeloyl-D-ala-D-ala ⇌ Bactoprenyl diphosphate + Peptidoglycan polymer (n subunits) in the cytosol. Peptidoglycan subunit synthesis, encoded by NLM09149.1.
- Prenol-45n teichoic acid-glucose substituted + Peptidoglycan polymer (n-1 subunits) → H+ + Undecaprenylphosphate + glycerol teichoic acid (n=45), linked, glucose substituted in the cytosol. Teichoic acid (glucose substituted) export (EC 3.6.3.40), no gene assigned.
- Prenol-45n teichoic acid + Peptidoglycan polymer (n-1 subunits) → H+ + Undecaprenylphosphate + glycerol teichoic acid (n=45), linked, unsubstituted in the cytosol. Teichoic acid (unsubstituted) export (EC 3.6.3.40), no gene assigned.
- Prenol-45n teichoic acid-alanine substituted + Peptidoglycan polymer (n-1 subunits) → H+ + Undecaprenylphosphate + glycerol teichoic acid (n=45), linked, D-ala substituted in the cytosol. Teichoic acid (D-alanine substituted) export (EC 3.6.3.40), no gene assigned.
- gly-asp-L + H2O ⇌ Glycine + L-Aspartate in the cytosol. aminopeptidase (EC 3.4.13.18), encoded by NLM08629.1 or NLM08220.1.
- Gly-Phe + H2O ⇌ L-Phenylalanine + Glycine in the cytosol. Gly-Phe aminopeptidase (EC 3.4.11.2), encoded by NLM08629.1 or NLM08220.1.
- L-alanylglycine + H2O ⇌ L-Alanine + Glycine in the cytosol. aminopeptidase (EC 3.4.13.18), encoded by NLM08629.1 or NLM08220.1.
- Gly-Tyr + H2O ⇌ Glycine + L-Tyrosine in the cytosol. Gly-Try aminopeptidase (EC 3.4.11.2), encoded by NLM08629.1 or NLM08220.1.
- Gly-Gln + H2O ⇌ Glycine + L-Glutamine in the cytosol. aminopeptidase (EC 3.4.13.18), encoded by NLM08629.1 or NLM08220.1.
- Gly-Cys + H2O ⇌ Glycine + L-Cysteine in the cytosol. Gly-Cys aminopeptidase (EC 3.4.11.2), encoded by NLM08629.1 or NLM08220.1.
- gly-glu-L + H2O ⇌ L-Glutamate + Glycine in the cytosol. methionyl aminopeptidase, encoded by NLM08629.1 or NLM08220.1.
- 10-Formyltetrahydrofolate + ATP + L-Glutamate → 10-Formyl-THF-L-glutamate + ADP + Phosphate + H+ in the cytosol. 10-Formyltetrahydrofolate:L-glutamate ligase (ADP-forming) (EC 6.3.2.12, 6.3.2.17), encoded by NLM08299.1 and NLM08299.1.
- ala-L-glu-L + H2O ⇌ L-Glutamate + L-Alanine in the cytosol. methionyl aminopeptidase, encoded by NLM08629.1 or NLM08220.1.
- ala-L-Thr-L + H2O ⇌ L-Threonine + L-Alanine in the cytosol. methionyl aminopeptidase, encoded by NLM08629.1 or NLM08220.1.
- Ala-Gln + H2O ⇌ L-Alanine + L-Glutamine in the cytosol. aminopeptidase (EC 3.4.13.18), encoded by NLM08629.1 or NLM08220.1.
- ala-L-asp-L + H2O ⇌ L-Alanine + L-Aspartate in the cytosol. aminopeptidase (EC 3.4.13.18), encoded by NLM08629.1 or NLM08220.1.
- Ala-His + H2O ⇌ L-Alanine + L-Histidine in the cytosol. aminopeptidase (EC 3.4.13.18), encoded by NLM08629.1 or NLM08220.1.
- met-L-ala-L + H2O + H+ ⇌ L-Alanine + L-Methionine in the cytosol. methionyl aminopeptidase, encoded by NLM08629.1 or NLM08220.1.
- Gly-Met + H2O ⇌ Glycine + L-Methionine in the cytosol. aminopeptidase (EC 3.4.13.18), encoded by NLM08629.1 or NLM08220.1.
- Gly-Leu + H2O ⇌ Glycine + L-Leucine in the cytosol. Gly-Leu aminopeptidase (EC 3.4.11.2), encoded by NLM08629.1 or NLM08220.1.
- gly-asn-L + H2O ⇌ Glycine + L-Asparagine in the cytosol. methionyl aminopeptidase, encoded by NLM08629.1 or NLM08220.1.
- 1-Acyl-sn-glycero-3-phosphoethanolamine hexadec-9-enoyl + H2O ⇌ Glycerophosphoethanolamine + hexadecenoate + H+ in the cytosol. Lysophospholipase L1 (2-acylglycerophosphoethanolamine, n-C16:1) (periplasm) (EC 3.1.1.5), encoded by NLM09163.1.
- 2-Acyl-sn-glycero-3-phosphoethanolamine dodecanoyl + H2O ⇌ H+ + Glycerophosphoethanolamine + ddca in the cytosol. Lysophospholipase L2 (2-acylglycerophosphoethanolamine, n-C12:0) (EC 3.1.1.5), encoded by NLM09163.1.
- L-2-Lysophosphatidylethanolamine + H2O ⇌ H+ + Glycerophosphoethanolamine + octadecenoate in the cytosol. Lysophospholipase L1 (2-acylglycerophosphoethanolamine, n-C18:1) (periplasm) (EC 3.1.1.5), encoded by NLM09163.1.
- 2-Acyl-sn-glycero-3-phosphoethanolamine (n-C16:0) + H2O ⇌ Palmitate + H+ + Glycerophosphoethanolamine in the cytosol. Lysophospholipase L2 (2-acylglycerophosphoethanolamine, n-C16:0) (EC 3.1.1.5), encoded by NLM09163.1.
- 1-hexadecanoyl-sn-glycerol 3-phosphate + H2O ⇌ 2 H+ + Glycerol-3-phosphate + Palmitate in the cytosol. Lysophospholipase L1 (2-acylglycerophosphotidate, n-C16:0) (periplasm) (EC 3.1.1.5), encoded by NLM09163.1.
- Glycerol-3-phosphate + CDP-1,2-diisopentadecanoylglycerol ⇌ Diisopentadecanoylphosphatidylglycerophosphate + CMP in the cytosol. isopentadecanoyl-CDPdiacylglycerol:sn-glycerol-3-phosphate 3-phosphatidyltransferase (EC 2.7.8.5), encoded by NLM07802.1.
- 2-dodecanoyl-sn-glycerol 3-phosphate + H2O ⇌ ddca + 2 H+ + Glycerol-3-phosphate in the cytosol. Lysophospholipase L2 (2-acylglycerophosphotidate, n-C12:0) (EC 3.1.1.5), encoded by NLM09163.1.
- 1-dodecanoyl-sn-glycerol 3-phosphate + H2O ⇌ H+ + Glycerol-3-phosphate + ddca in the cytosol. Lysophospholipase L1 (2-acylglycerophosphotidate, n-C12:0) (periplasm) (EC 3.1.1.5), encoded by NLM09163.1.
- 2-octadec-11-enoyl-sn-glycerol 3-phosphate + H2O ⇌ octadecenoate + 2 H+ + Glycerol-3-phosphate in the cytosol. Lysophospholipase L2 (2-acylglycerophosphotidate, n-C18:1) (EC 3.1.1.5), encoded by NLM09163.1.
- 1-octadec-11-enoyl-sn-glycerol 3-phosphate + H2O ⇌ 2 H+ + Glycerol-3-phosphate + octadecenoate in the cytosol. Lysophospholipase L1 (2-acylglycerophosphotidate, n-C18:1) (periplasm) (EC 3.1.1.5), encoded by NLM09163.1.
- CDP-1,2-dianteisopentadecanoylglycerol + Glycerol-3-phosphate ⇌ Dianteisopentadecanoylphosphatidylglycerophosphate + CMP in the cytosol. anteisopentadecanoyl-CDPdiacylglycerol:sn-glycerol-3-phosphate 3-phosphatidyltransferase (EC 2.7.8.5), encoded by NLM07802.1.
- CDP-1,2-dihexadecanoylglycerol + Glycerol-3-phosphate ⇌ Phosphatidylglycerophosphate dihexadecanoyl + CMP in the cytosol. Phosphatidylglycerol synthase (n-C16:0) (EC 2.7.8.5), encoded by NLM07802.1.
- CDP-1,2-dioctadec-11-enoylglycerol + Glycerol-3-phosphate ⇌ Phosphatidylglycerophosphate dioctadec-11-enoyl + CMP in the cytosol. Phosphatidylglycerol synthase (n-C18:1) (EC 2.7.8.5), encoded by NLM07802.1.
- 2-octadecanoyl-sn-glycerol 3-phosphate + H2O ⇌ ocdca + 2 H+ + Glycerol-3-phosphate in the cytosol. Lysophospholipase L2 (2-acylglycerophosphotidate, n-C18:0) (EC 3.1.1.5), encoded by NLM09163.1.
- H2O + 1-octadecanoyl-sn-glycerol 3-phosphate ⇌ H+ + Glycerol-3-phosphate + ocdca in the cytosol. Lysophospholipase L1 (2-acylglycerophosphotidate, n-C18:0) (periplasm) (EC 3.1.1.5), encoded by NLM09163.1.
- 2-hexadec-9-enoyl-sn-glycerol 3-phosphate + H2O ⇌ 2 H+ + Glycerol-3-phosphate + hexadecenoate in the cytosol. Lysophospholipase L2 (2-acylglycerophosphotidate, n-C16:1) (EC 3.1.1.5), encoded by NLM09163.1.
- Glycerol-3-phosphate + Dodecanoyl-ACP → ACP + 1-dodecanoyl-sn-glycerol 3-phosphate in the cytosol. glycerol-3-phosphate acyltransferase (C12:0) (EC 2.3.1.15), encoded by NLM07948.1 or NLM08697.1.
- ATP + ACP + hexadecenoate → Hexadecenoyl-ACP + PPi + AMP + 2 H+ in the cytosol. acyl-[acyl-carrier-protein] synthetase  (n-C16:1) (EC 6.2.1.20), encoded by NLM07948.1 or NLM08697.1.
- 1-hexadec-9-enoyl-sn-glycerol 3-phosphate + H+ + Hexadecenoyl-ACP → ACP + 1,2-dihexadec-9-enoyl-sn-glycerol 3-phosphate in the cytosol. 1-hexadec-7-enoyl-sn-glycerol 3-phosphate O-acyltransferase (n-C16:1) (EC 2.3.1.51), encoded by NLM08142.1.
- ATP + ddca + ACP → PPi + AMP + H+ + Dodecanoyl-ACP in the cytosol. laurate-[acyl-carrier-protein] ligase (EC 6.2.1.20), encoded by NLM07948.1 or NLM08697.1.
- Dodecanoyl-ACP + H+ + 1-dodecanoyl-sn-glycerol 3-phosphate → 1,2-didodecanoyl-sn-glycerol 3-phosphate + ACP in the cytosol. 1-tetradecanoyl-sn-glycerol 3-phosphate O-acyltransferase (n-C12:0) (EC 2.3.1.51), encoded by NLM08142.1.
- ATP + ACP + tetradecenoate → PPi + AMP + 2 H+ + Tetradecenoyl-ACP in the cytosol. acyl-[acyl-carrier-protein] synthetase  (n-C14:1) (EC 6.2.1.20), encoded by NLM07948.1 or NLM08697.1.
- Tetradecenoyl-ACP + H+ + 1-tetradec-7-enoyl-sn-glycerol 3-phosphate → ACP + 1,2-ditetradec-7-enoyl-sn-glycerol 3-phosphate in the cytosol. 1-tetradec-7-enoyl-sn-glycerol 3-phosphate O-acyltransferase (n-C14:1) (EC 2.3.1.51), encoded by NLM08142.1.
- 1,2-ditetradec-7-enoyl-sn-glycerol 3-phosphate + CTP → CDP-1,2-ditetradec-7-enoylglycerol + PPi + H+ in the cytosol. CDP-diacylglycerol synthetase (n-C14:1) (EC 2.7.7.41), encoded by NLM07873.1.
- Glycerol-3-phosphate + CDP-1,2-ditetradec-7-enoylglycerol ⇌ Phosphatidylglycerophosphate ditetradec-7-enoyl + CMP in the cytosol. Phosphatidylglycerol synthase (n-C14:1) (EC 2.7.8.5), encoded by NLM07802.1.
- 2 H+ + Glycerol-3-phosphate + Tetradecenoyl-ACP → ACP + 1-tetradec-7-enoyl-sn-glycerol 3-phosphate in the cytosol. glycerol-3-phosphate acyltransferase (C14:1) (EC 2.3.1.15), encoded by NLM07948.1 or NLM08697.1.
- 1-tetradec-7-enoyl-sn-glycerol 3-phosphate + H2O → tetradecenoate + 2 H+ + Glycerol-3-phosphate in the cytosol. Lysophospholipase L1 (2-acylglycerophosphotidate, n-C14:1) (periplasm) (EC 3.1.1.5), encoded by NLM09163.1.
- Glycerol-3-phosphate + CDP-1,2-dioctadecanoylglycerol ⇌ Phosphatidylglycerophosphate dioctadecanoyl + CMP in the cytosol. Phosphatidylglycerol synthase (n-C18:0) (EC 2.7.8.5), encoded by NLM07802.1.
- H2O + Phosphatidylglycerophosphate dioctadecanoyl → Phosphate + H+ + Phosphatidylglycerol dioctadecanoyl in the cytosol. phosphatidylglycerol phosphate phosphatase (n-C18:0) (EC 3.1.3.27), no gene assigned.
- 2 Phosphatidylglycerol dioctadecanoyl → Glycerol + Stearoylcardiolipin (B. subtilis) in the cytosol. stearoyl-cardiolipin synthase, no gene assigned.
- 2-hexadecanoyl-sn-glycerol 3-phosphate + H2O ⇌ 2 H+ + Glycerol-3-phosphate + Palmitate in the cytosol. Lysophospholipase L2 (2-acylglycerophosphotidate, n-C16:0) (EC 3.1.1.5), encoded by NLM09163.1.
- 2-tetradecanoyl-sn-glycerol 3-phosphate + H2O ⇌ 2 H+ + Glycerol-3-phosphate + Myristic acid in the cytosol. Lysophospholipase L2 (2-acylglycerophosphotidate, n-C14:0) (EC 3.1.1.5), encoded by NLM09163.1.
- Glycerol-3-phosphate + CDP-1,2-dianteisoheptadecanoylglycerol ⇌ Dianteisoheptadecanoylphosphatidylglycerophosphate + CMP in the cytosol. anteisoheptadecanoyl-CDPdiacylglycerol:sn-glycerol-3-phosphate 3-phosphatidyltransferase (EC 2.7.8.5), encoded by NLM07802.1.
- CDP-1,2-ditetradecanoylglycerol + Glycerol-3-phosphate ⇌ Phosphatidylglycerophosphate ditetradecanoyl + CMP in the cytosol. Phosphatidylglycerol synthase (n-C14:0) (EC 2.7.8.5), encoded by NLM07802.1.
- CDP-1,2-diisoheptadecanoylglycerol + Glycerol-3-phosphate ⇌ Diisoheptadecanoylphosphatidylglycerophosphate + CMP in the cytosol. isoheptadecanoyl-CDPdiacylglycerol:sn-glycerol-3-phosphate 3-phosphatidyltransferase (EC 2.7.8.5), encoded by NLM07802.1.
- 2 H+ + Glycerol-3-phosphate + Palmitoyl-ACP → ACP + 1-hexadecanoyl-sn-glycerol 3-phosphate in the cytosol. glycerol-3-phosphate acyltransferase (C16:0) (EC 2.3.1.15), encoded by NLM07948.1 or NLM08697.1.
- Palmitoyl-ACP + H+ + 1-hexadecanoyl-sn-glycerol 3-phosphate → 1,2-dihexadecanoyl-sn-glycerol 3-phosphate + ACP in the cytosol. 1-hexadecanoyl-sn-glycerol 3-phosphate O-acyltransferase (n-C16:0) (EC 2.3.1.51), encoded by NLM08142.1.
- CTP + 1,2-dihexadecanoyl-sn-glycerol 3-phosphate → PPi + H+ + CDP-1,2-dihexadecanoylglycerol in the cytosol. CDP-diacylglycerol synthetase (n-C16:0) (EC 2.7.7.41), encoded by NLM07873.1.
- Palmitoyl-CoA + 1-hexadecanoyl-sn-glycerol 3-phosphate → CoA + 1,2-dihexadecanoyl-sn-glycerol 3-phosphate in the cytosol. palmitoyl-1-acylglycerol-3-phosphate O-acyltransferase (EC 2.3.1.51), encoded by NLM08142.1.
- H2O + 1-hexadec-9-enoyl-sn-glycerol 3-phosphate ⇌ 2 H+ + Glycerol-3-phosphate + hexadecenoate in the cytosol. Lysophospholipase L1 (2-acylglycerophosphotidate, n-C16:1) (periplasm) (EC 3.1.1.5), encoded by NLM09163.1.
- Glycerol-3-phosphate + CDP-1,2-diisotetradecanoylglycerol ⇌ Diisotetradecanoylphosphatidylglycerophosphate + CMP in the cytosol. isotetradecanoyl-CDPdiacylglycerol:sn-glycerol-3-phosphate 3-phosphatidyltransferase (EC 2.7.8.5), encoded by NLM07802.1.
- H2O + 1-tetradecanoyl-sn-glycerol 3-phosphate ⇌ H+ + Glycerol-3-phosphate + Myristic acid in the cytosol. Lysophospholipase L1 (2-acylglycerophosphotidate, n-C14:0) (periplasm) (EC 3.1.1.5), encoded by NLM09163.1.
- Glycerol-3-phosphate + CDP-1,2-didodecanoylglycerol ⇌ Phosphatidylglycerophosphate didodecanoyl + CMP in the cytosol. Phosphatidylglycerol synthase (n-C12:0) (EC 2.7.8.5), encoded by NLM07802.1.
- Glycerol-3-phosphate + CDP-1,2-dihexadec-9-enoylglycerol ⇌ Phosphatidylglycerophosphate dihexadec-9-enoyl + CMP in the cytosol. Phosphatidylglycerol synthase (n-C16:1) (EC 2.7.8.5), encoded by NLM07802.1.
- 2-Acyl-sn-glycero-3-phosphoethanolamine tetradecanoyl + H2O ⇌ Myristic acid + H+ + Glycerophosphoethanolamine in the cytosol. Lysophospholipase L2 (2-acylglycerophosphoethanolamine, n-C14:0) (EC 3.1.1.5), encoded by NLM09163.1.
- 2-Acyl-sn-glycero-3-phosphoethanolamine octadec-11-enoyl + H2O ⇌ H+ + Glycerophosphoethanolamine + octadecenoate in the cytosol. Lysophospholipase L2 (2-acylglycerophosphoethanolamine, n-C18:1) (EC 3.1.1.5), encoded by NLM09163.1.
- 2-Acyl-sn-glycero-3-phosphoethanolamine (n-C18:0) + H2O ⇌ H+ + Glycerophosphoethanolamine + ocdca in the cytosol. Lysophospholipase L2 (2-acylglycerophosphoethanolamine, n-C18:0) (EC 3.1.1.5), encoded by NLM09163.1.
- 1-Acyl-sn-glycero-3-phosphoethanolamine tetradecanoyl + H2O ⇌ H+ + Glycerophosphoethanolamine + Myristic acid in the cytosol. Lysophospholipase L1 (2-acylglycerophosphoethanolamine, n-C14:0) (periplasm) (EC 3.1.1.5), encoded by NLM09163.1.
- 1-Acyl-sn-glycero-3-phosphoethanolamine dodecanoyl + H2O ⇌ H+ + Glycerophosphoethanolamine + ddca in the cytosol. Lysophospholipase L1 (2-acylglycerophosphoethanolamine, n-C12:0) (periplasm) (EC 3.1.1.5), encoded by NLM09163.1.
- 1-Acyl-sn-glycero-3-phosphoethanolamine hexadecanoyl + H2O ⇌ H+ + Palmitate + Glycerophosphoethanolamine in the cytosol. Lysophospholipase L1 (2-acylglycerophosphoethanolamine, n-C16:0) (periplasm) (EC 3.1.1.5), encoded by NLM09163.1.
- 1-Acyl-sn-glycero-3-phosphoglycerol hexadecanoyl + H2O ⇌ H+ + Palmitate + Glycerophosphoglycerol in the cytosol. Lysophospholipase L1 (2-acylglycerophosphoglycerol, n-C16:0) (periplasm) (EC 3.1.1.5), encoded by NLM09163.1.
- 2-Acyl-sn-glycero-3-phosphoglycerol hexadecanoyl + H2O ⇌ H+ + Palmitate + Glycerophosphoglycerol in the cytosol. Lysophospholipase L2 (2-acylglycerophosphoglycerol, n-C16:0) (EC 3.1.1.5), encoded by NLM09163.1.
- 1-Acyl-sn-glycero-3-phosphoglycerol hexadec-9-enoyl + H2O ⇌ Glycerophosphoglycerol + H+ + hexadecenoate in the cytosol. Lysophospholipase L1 (2-acylglycerophosphoglycerol, n-C16:1) (periplasm) (EC 3.1.1.5), encoded by NLM09163.1.
- 2-Acyl-sn-glycero-3-phosphoglycerol dodecanoyl + H2O ⇌ H+ + ddca + Glycerophosphoglycerol in the cytosol. Lysophospholipase L2 (2-acylglycerophosphoglycerol, n-C12:0) (EC 3.1.1.5), encoded by NLM09163.1.
- 1-Acyl-sn-glycero-3-phosphoglycerol dodecanoyl + H2O ⇌ H+ + ddca + Glycerophosphoglycerol in the cytosol. Lysophospholipase L1 (2-acylglycerophosphoglycerol, n-C12:0) (periplasm) (EC 3.1.1.5), encoded by NLM09163.1.
- 1-Acyl-sn-glycero-3-phosphoglycerol octadecanoyl + H2O ⇌ H+ + ocdca + Glycerophosphoglycerol in the cytosol. Lysophospholipase L1 (2-acylglycerophosphoglycerol, n-C18:0) (periplasm) (EC 3.1.1.5), encoded by NLM09163.1.
- 2-Acyl-sn-glycero-3-phosphoglycerol octadecanoyl + H2O ⇌ H+ + ocdca + Glycerophosphoglycerol in the cytosol. Lysophospholipase L2 (2-acylglycerophosphoglycerol, n-C18:0) (EC 3.1.1.5), encoded by NLM09163.1.
- 1-Acyl-sn-glycero-3-phosphoglycerol tetradec-7-enoyl + H2O ⇌ H+ + Glycerophosphoglycerol + tetradecenoate in the cytosol. Lysophospholipase L1 (2-acylglycerophosphoglycerol, n-C14:1) (periplasm) (EC 3.1.1.5), encoded by NLM09163.1.
- 2-Acyl-sn-glycero-3-phosphoglycerol tetradecanoyl + H2O ⇌ H+ + Glycerophosphoglycerol + Myristic acid in the cytosol. Lysophospholipase L2 (2-acylglycerophosphoglycerol, n-C14:0) (EC 3.1.1.5), encoded by NLM09163.1.
- 2-Acyl-sn-glycero-3-phosphoglycerol octadec-11-enoyl + H2O ⇌ H+ + Glycerophosphoglycerol + octadecenoate in the cytosol. Lysophospholipase L2 (2-acylglycerophosphoglycerol, n-C18:1) (EC 3.1.1.5), encoded by NLM09163.1.
- 1-Acyl-sn-glycero-3-phosphoglycerol tetradecanoyl + H2O ⇌ H+ + Glycerophosphoglycerol + Myristic acid in the cytosol. Lysophospholipase L1 (2-acylglycerophosphoglycerol, n-C14:0) (periplasm) (EC 3.1.1.5), encoded by NLM09163.1.
- 1-Acyl-sn-glycero-3-phosphoglycerol octadec-11-enoyl + H2O ⇌ H+ + Glycerophosphoglycerol + octadecenoate in the cytosol. Lysophospholipase L1 (2-acylglycerophosphoglycerol, n-C18:1) (periplasm) (EC 3.1.1.5), encoded by NLM09163.1.
- 2-Acyl-sn-glycero-3-phosphoglycerol hexadec-9-enoyl + H2O ⇌ H+ + Glycerophosphoglycerol + hexadecenoate in the cytosol. Lysophospholipase L2 (2-acylglycerophosphoglycerol, n-C16:1) (EC 3.1.1.5), encoded by NLM09163.1.
- ATP + CoA + hexadecenoate → Hexadecenoyl-CoA + PPi + AMP in the cytosol. fatty-acid--CoA ligase (hexadecenoate), peroxisomal, encoded by NLM08108.1 or NLM09061.1 or NLM08339.1 or NLM09062.1 or NLM07941.1 or NLM08884.1.
- 2-Acyl-sn-glycero-3-phosphoethanolamine hexadec-9-enoyl + H2O ⇌ H+ + Glycerophosphoethanolamine + hexadecenoate in the cytosol. Lysophospholipase L2 (2-acylglycerophosphoethanolamine, n-C16:1) (EC 3.1.1.5), encoded by NLM09163.1.
- 1-Acyl-sn-glycero-3-phosphoethanolamine tetradec-7-enoyl + H2O ⇌ H+ + Glycerophosphoethanolamine + tetradecenoate in the cytosol. Lysophospholipase L1 (2-acylglycerophosphoethanolamine, n-C14:1) (periplasm) (EC 3.1.1.5), encoded by NLM09163.1.
- ATP + CoA + octadecenoate → Octadecenoyl-CoA + PPi + AMP in the cytosol. fatty-acid--CoA ligase (octadecenoate), encoded by NLM08108.1 or NLM09061.1 or NLM08339.1 or NLM09062.1 or NLM07941.1 or NLM08884.1.
- CTP + 1,2-didodecanoyl-sn-glycerol 3-phosphate → CDP-1,2-didodecanoylglycerol + PPi + H+ in the cytosol. CDP-diacylglycerol synthetase (n-C12:0) (EC 2.7.7.41), encoded by NLM07873.1.
- 1,2-dihexadec-9-enoyl-sn-glycerol 3-phosphate + CTP → CDP-1,2-dihexadec-9-enoylglycerol + PPi + H+ in the cytosol. CDP-diacylglycerol synthetase (n-C16:1) (EC 2.7.7.41), encoded by NLM07873.1.
- Myristoyl-ACP + 1-tetradecanoyl-sn-glycerol 3-phosphate + H+ → ACP + 1,2-ditetradecanoyl-sn-glycerol 3-phosphate in the cytosol. 1-tetradecanoyl-sn-glycerol 3-phosphate O-acyltransferase (n-C14:0) (EC 2.3.1.51), encoded by NLM08142.1.
- CTP + 1,2-ditetradecanoyl-sn-glycerol 3-phosphate → PPi + H+ + CDP-1,2-ditetradecanoylglycerol in the cytosol. CDP-diacylglycerol synthetase (n-C14:0) (EC 2.7.7.41), encoded by NLM07873.1.
- 12-methyl-3-hydroxy-tetra-decanoyl-ACP ⇌ 12-methyl-trans-tetra-dec-2-enoyl-ACP + H2O in the cytosol. 12-methyl-3-hydroxy-tetra-decanoyl-ACP hydro-lyase (EC 4.2.1.0), encoded by NLM07943.1.
- H2S2O3 + O-Acetyl-L-serine + trdrd → Acetate + Sulfite + H+ + L-Cysteine + trdox in the cytosol. O3-acetyl-L-serine:thiosulfate 2-amino-2-carboxyethyltransferase (reducing, L-cysteine-forming) (EC 2.5.1.47, 2.5.1.49), encoded by NLM07727.1 or NLM07761.1.